818.1357 (emmamglass/ProbioticsAndWomensHealth): Purine metabolism
Organism: Bacteroides thetaiotaomicron
80 reactions and 103 genes.
The model file names no subsystems; reactions are grouped by the subsystem or pathway that their identifiers have in BiGG, VMH, KEGG or MetaCyc, so a group may be only a fragment of its pathway.
Gene identifiers with a prefix, such as cyn:Cyan7425_0856, appear to be sequence matches in KEGG and can belong to other species.

1. Adenylate Cyclase, Nucleus, EC 4.6.1.1
   ATP -> PPi + cAMP + H+  (cytosol)
   Genes: cyn:Cyan7425_0856 or lacs:H4075_00295 or arp:NIES39_E02730 or ter:Tery_3412 or add:HUW48_03235 or ctm:Cabther_B0819 or btho:Btheta7330_04731 or len:LEP3755_10520 or rga:RGR602_CH00817 or aba:Acid345_2395 or scu:SCE1572_30115 or hau:Haur_0605 or dori:FH5T_13955 or emx:FKV68_21460 or oac:Oscil6304_5106 or mic:Mic7113_1153 or rhz:RHPLAN_69280 or bsed:DN745_15265 or sulr:B649_05835 or camu:CA2015_3809 or bof:FQV39_14950 or lbo:LBWT_16550 or rhl:LPU83_pLPU83d0820 or oxy:HCG48_24790 or sus:Acid_4904 or lfs:HFV01_24045

2. Adenosine 3',5'-Phosphate 5'-Nucleotidohydrolase, Nucleus, EC 3.1.4.17, 3.1.4.53
   H2O + cAMP -> AMP + H+  (cytosol)
   Genes: trs:Terro_3846 or nox:C5F49_07210 or eio:H9L01_08020 or ttk:TST_0459 or ncv:NCAV_1099 or mbf:BHV42_08000 or fsy:FsymDg_3445 or dfe:Dfer_0992

3. Guanylate Cyclase, Nucleus, EC 4.6.1.1, 4.6.1.2
   GTP -> cGMP + PPi + H+  (cytosol)
   Genes: cyn:Cyan7425_0856 or lacs:H4075_00295 or arp:NIES39_E02730 or ter:Tery_3412 or add:HUW48_03235 or ctm:Cabther_B0819 or btho:Btheta7330_04731 or len:LEP3755_10520 or rga:RGR602_CH00817 or aba:Acid345_2395 or scu:SCE1572_30115 or hau:Haur_0605 or dori:FH5T_13955 or emx:FKV68_21460 or oac:Oscil6304_5106 or mic:Mic7113_1153 or rhz:RHPLAN_69280 or bsed:DN745_15265 or sulr:B649_05835 or camu:CA2015_3809 or bof:FQV39_14950 or lbo:LBWT_16550 or rhl:LPU83_pLPU83d0820 or oxy:HCG48_24790 or sus:Acid_4904 or lfs:HFV01_24045

4. Sulfate Adenylyltransferase, EC 2.7.7.4
   APS + PPi -> Sulfate + ATP  (cytosol)
   Genes: aar:Acear_2132 or bth:BT_0415 or fer:FNB15_04195 or fsu:Fisuc_0147 or bth:BT_0414 or swp:swp_1589 or gxl:H845_1736 or aol:S58_11700

5. Adenylylsulfate Kinase, EC 2.7.1.25
   ATP + APS <-> 3-phosphoadenylylsulfate + ADP + H+  (cytosol)
   Genes: aar:Acear_2132 or fer:FNB15_04195 or bth:BT_0413 or gxl:H845_1736 or aol:S58_11700

6. 2'-Deoxyguanosine 5'-diphosphate:oxidized-thioredoxin, EC 1.17.4.1
   GDP + trdrd <-> dGDP + H2O + trdox  (cytosol)
   Genes: pbq:C3V37_05905 or btho:Btheta7330_00896

7. Dgdp Phosphotransferase, EC 2.7.4.6
   ATP + dGDP <-> ADP + dGTP  (cytosol)
   Genes: bth:BT_3925

8. dATP:pyruvate O2-phosphotransferase, EC 2.7.1.40
   Phosphoenolpyruvate + H+ + dGDP <-> Pyruvate + dGTP  (cytosol)
   Genes: bth:BT_2841

9. GTP:pyruvate 2-O-phosphotransferase, EC 2.7.1.40
   GDP + Phosphoenolpyruvate + H+ <-> Pyruvate + GTP  (cytosol)
   Genes: bth:BT_2841

10. dATP:pyruvate 2-O-phosphotransferase, EC 2.7.1.40
   Phosphoenolpyruvate + H+ + dADP <-> Pyruvate + dATP  (cytosol)
   Genes: bth:BT_2841

11. Dadp Phosphotransferase, EC 2.7.4.6
   ATP + dADP <-> ADP + dATP  (cytosol)
   Genes: bth:BT_3925

12. 2'-Deoxyguanosine 5'-triphosphate diphosphohydrolase, EC 3.6.1.-, 3.6.1.19
   H2O + dGTP -> PPi + 2 H+ + dGMP  (cytosol)
   Genes: bth:BT_3128 or bth:BT_4350

13. 2'-Deoxyguanosine 5'-monophosphate phosphohydrolase, EC 3.1.3.5
   dGMP + H2O -> Deoxyguanosine + Phosphate  (cytosol)
   Genes: ibu:IB211_02953c or dun:FDZ78_08885 or vsp:VS_II0447 or ble:BleG1_3371 or bth:BT_4003 or bth:BT_2440 or btho:Btheta7330_00771 or gpa:GPA_27650

14. dGTP triphosphohydrolase, EC 3.1.5.1
   H2O + dGTP <-> Deoxyguanosine + H+ + Triphosphate  (cytosol)
   Genes: bth:BT_3460

15. Dgmp Phosphotransferase, EC 2.7.4.12, 2.7.4.8
   ATP + H+ + dGMP <-> ADP + dGDP  (cytosol)
   Genes: bth:BT_2009

16. 2'-Deoxyadenosine 5'-diphosphate:oxidized-thioredoxin, EC 1.17.4.1
   ADP + trdrd <-> dADP + H2O + trdox  (cytosol)
   Genes: pbq:C3V37_05905 or btho:Btheta7330_00896

17. Atp:Damp Phosphotransferase, EC 2.7.4.11, 2.7.4.3
   ATP + H+ + dAMP <-> ADP + dADP  (cytosol)
   Genes: bth:BT_4387

18. 5'-Nucleotidase, EC 3.1.3.5
   H2O + AMP -> Adenosine + Phosphate  (cytosol)
   Genes: ibu:IB211_02953c or dun:FDZ78_08885 or vsp:VS_II0447 or ble:BleG1_3371 or bth:BT_4003 or bth:BT_2440 or btho:Btheta7330_00771 or gpa:GPA_27650

19. Purine Nucleoside Phosphorylase, EC 2.4.2.1
   Phosphate + Adenosine <-> Adenine + Ribose 1-phosphate  (cytosol)
   Genes: bth:BT_1881

20. ADENPRIBOSYLTRAN-RXN, EC 2.4.2.7, 2.4.2.8
   PRPP + Adenine -> PPi + AMP + H+  (cytosol)
   Genes: bth:BT_4386 or btho:Btheta7330_05035

21. Deoxyadenosine:orthophosphate ribosyltransferase, EC 2.4.2.1
   Adenine + deoxyribose-1-phosphate -> Phosphate + Deoxyadenosine  (cytosol)
   Genes: bth:BT_1881

22. N-Ribosyladenine Ribohydrolase, EC 3.2.2.1, 3.2.2.7
   H2O + Adenosine <-> Adenine + beta-D-Ribofuranose  (cytosol)
   Genes: btho:Btheta7330_00264

23. Amp Phosphoribohydrolase, EC 3.2.2.4
   H2O + AMP <-> alpha-D-Ribose 5-phosphate + Adenine  (cytosol)
   Genes: bth:BT_0888

24. Inosinase, EC 3.2.2.1, 3.2.2.2
   H2O + Inosine <-> HYXN + beta-D-Ribofuranose  (cytosol)
   Genes: btho:Btheta7330_00264

25. Hypoxanthine Phosphoribosyltransferase, EC 2.4.2.8
   HYXN + PRPP -> PPi + H+ + IMP  (cytosol)
   Genes: bth:BT_4386

26. 5'-AMP nucleotidase, EC 3.1.3.5, 3.1.3.99
   IMP + H2O <-> Inosine + Phosphate  (cytosol)
   Genes: ibu:IB211_02953c or dun:FDZ78_08885 or vsp:VS_II0447 or ble:BleG1_3371 or bth:BT_4003 or bth:BT_2440 or btho:Btheta7330_00771 or gpa:GPA_27650

27. Inosine Kinase, EC 2.7.1.73
   ATP + Inosine <-> ADP + H+ + IMP  (cytosol)
   Genes: mfc:BRM9_1693

28. IMP dehydrogenase, EC 1.1.1.205
   H2O + NAD + IMP <-> NADH + H+ + XMP  (cytosol)
   Genes: bth:BT_3845 or mjh:JH146_0021

29. Xanthosine 5'-Phosphate Phosphohydrolase, EC 3.1.3.5
   XMP + H2O -> Xanthosine + Phosphate  (cytosol)
   Genes: ibu:IB211_02953c or dun:FDZ78_08885 or vsp:VS_II0447 or ble:BleG1_3371 or bth:BT_4003 or bth:BT_2440 or btho:Btheta7330_00771 or gpa:GPA_27650

30. RXN0-363, EC 3.2.2.1, 3.2.2.8
   H2O + Xanthosine <-> D-Ribose + XAN  (cytosol)
   Genes: btho:Btheta7330_00264

31. Xmp:Pyrophosphate Phosphoribosyltransferase, EC 2.4.2.22, 2.4.2.8
   XAN + PRPP -> PPi + H+ + XMP  (cytosol)
   Genes: bth:BT_4386 or bth:BT_0427

32. Gmp Synthetase, EC 6.3.4.1, 6.3.5.2
   ATP + NH3 + XMP -> PPi + AMP + 3 H+ + GMP  (cytosol)
   Genes: bth:BT_2419 or bth:BT_4265

33. 5'-AMP nucleotidase, EC 3.1.3.5
   GMP + H2O <-> Guanosine + Phosphate  (cytosol)
   Genes: ibu:IB211_02953c or dun:FDZ78_08885 or vsp:VS_II0447 or ble:BleG1_3371 or bth:BT_4003 or bth:BT_2440 or btho:Btheta7330_00771 or gpa:GPA_27650

34. ATP:guanosine 5'-phosphotransferase, EC 2.7.1.73
   ATP + Guanosine <-> ADP + H+ + GMP  (cytosol)
   Genes: mfc:BRM9_1693

35. Guanylate Kinase, EC 2.7.4.8
   ATP + H+ + GMP <-> ADP + GDP  (cytosol)
   Genes: bth:BT_2009

36. Guanosine ribohydrolase, EC 3.2.2.1
   H2O + Guanosine <-> Guanine + beta-D-Ribofuranose  (cytosol)
   Genes: btho:Btheta7330_00264

37. Diphosphate 5-Phospho-Alpha-D-Ribosyltransferase, EC 2.4.2.22, 2.4.2.7, 2.4.2.8
   PRPP + Guanine -> PPi + H+ + GMP  (cytosol)
   Genes: bth:BT_4386 or btho:Btheta7330_05035 or bth:BT_0427

38. Deoxyguanosine:orthophosphate ribosyltransferase, EC 2.4.2.1, 2.4.2.4
   deoxyribose-1-phosphate + Guanine -> Phosphate + Deoxyguanosine  (cytosol)
   Genes: bth:BT_1881

39. Purine Nucleoside Phosphorylase, EC 2.4.2.1, 2.4.2.15
   Guanine + Ribose 1-phosphate -> Phosphate + Guanosine  (cytosol)
   Genes: bth:BT_1881

40. Guanine Deaminase, EC 3.5.4.3
   H2O + H+ + Guanine -> NH3 + XAN  (cytosol)
   Genes: btho:Btheta7330_03057

41. Xanthosine:Orthophosphate Ribosyltransferase, EC 2.4.2.-, 2.4.2.1
   XAN + Ribose 1-phosphate -> Phosphate + Xanthosine  (cytosol)
   Genes: bth:BT_1881

42. xanthine:NAD+ oxidoreductase, EC 1.1.1.204, 1.17.1.4
   H2O + NAD + XAN <-> Urate + NADH + H+  (cytosol)

43. GMP synthase, EC 6.3.5.2
   H2O + ATP + L-Glutamine + XMP -> PPi + AMP + L-Glutamate + 3 H+ + GMP  (cytosol)
   Genes: bth:BT_2419 or bth:BT_4265

44. ADENYLOSUCCINATE-SYNTHASE-RXN, EC 6.3.4.4
   GTP + L-Aspartate + IMP -> Phosphate + GDP + 2 H+ + Adenylosuccinate  (cytosol)
   Genes: bth:BT_1843

45. 6-N-(1,2-dicarboxyethyl)AMP AMP-lyase, EC 4.3.2.2
   Adenylosuccinate <-> AMP + Fumarate  (cytosol)
   Genes: bth:BT_3871

46. 6-N-(1,2-Dicarboxyethyl)Amp Amp-Lyase, EC 4.3.2.2
   SAICAR <-> AICAR + Fumarate  (cytosol)
   Genes: bth:BT_3871

47. 10-Formyltetrahydrofolate:5'-phosphoribosyl-5-amino-4-, EC 2.1.2.3
   10-Formyltetrahydrofolate + AICAR <-> FAICAR + Tetrahydrofolate  (cytosol)
   Genes: bth:BT_0518 or bth:BT_3812

48. Phosphoribosylglycinamide Formyltransferase, EC 2.1.2.2
   10-Formyltetrahydrofolate + GAR <-> H+ + Tetrahydrofolate + N-Formyl-GAR  (cytosol)
   Genes: bth:BT_2883 or bth:BT_3360 or bth:BT_0704

49. Phosphoribosylformylglycinamidine Synthase, EC 6.3.5.3
   H2O + ATP + L-Glutamine + N-Formyl-GAR -> 5'-Phosphoribosylformylglycinamidine + ADP + Phosphate + L-Glutamate + H+  (cytosol)
   Genes: bth:BT_1733

50. Phosphoribosylformylglycinamidine Cyclo-Ligase, EC 6.3.3.1
   ATP + 5'-Phosphoribosylformylglycinamidine <-> AIR + ADP + Phosphate + H+  (cytosol)
   Genes: bth:BT_4211

51. IMP 1,2-hydrolase (decyclizing), EC 2.1.2.3, 3.5.4.10
   FAICAR -> H2O + IMP  (cytosol)
   Genes: bth:BT_0518 or bth:BT_3812

52. Inosine:Phosphate Alpha-D-Ribosyltransferase, EC 2.4.2.1, 2.4.2.15
   HYXN + Ribose 1-phosphate -> Phosphate + Inosine  (cytosol)
   Genes: bth:BT_1881

53. Deoxyinosine:orthophosphate ribosyltransferase, EC 2.4.2.1, 2.4.2.4
   HYXN + deoxyribose-1-phosphate -> Deoxyinosine + Phosphate  (cytosol)
   Genes: bth:BT_1881

54. 2'-Deoxyadenosine 5'-monophosphate phosphohydrolase, EC 3.1.3.5
   dAMP + H2O -> Deoxyadenosine + Phosphate  (cytosol)
   Genes: ibu:IB211_02953c or dun:FDZ78_08885 or vsp:VS_II0447 or ble:BleG1_3371 or bth:BT_4003 or bth:BT_2440 or btho:Btheta7330_00771 or gpa:GPA_27650

55. Glutamine Ribosylpyrophosphate 5-Phosphate Amidotransferase, EC 2.4.2.14
   H2O + L-Glutamine + PRPP -> 5-Phosphoribosylamine + PPi + L-Glutamate + H+  (cytosol)
   Genes: bth:BT_0555 or bth:BT_4582

56. Phosphoribosylglycinamide Synthetase, EC 6.3.4.13
   ATP + Glycine + 5-Phosphoribosylamine -> ADP + Phosphate + H+ + GAR  (cytosol)
   Genes: bth:BT_3253

57. 3.6.4.9-RXN, EC 3.6.1.15, 3.6.1.3, 3.6.1.5
   H2O + ATP -> ADP + Phosphate + H+  (cytosol)
   Genes: bth:BT_1091 or cbn:CbC4_1595 or mabl:MMASJCM_2905 or mana:MAMMFC1_02834 or saf:SULAZ_1426 or mst:Msp_0224

58. Allantoinase, EC 3.5.2.5
   (S)-(+)-allantoin + H2O -> Allantoate + H+  (cytosol)
   Genes: pcr:Pcryo_1919

59. Phosphoribosylaminoimidazole-Succinocarboxamide Synthetase, EC 6.3.2.6
   5'-Phosphoribosyl-4-carboxy-5-aminoimidazole + ATP + L-Aspartate -> ADP + Phosphate + 2 H+ + SAICAR  (cytosol)
   Genes: bth:BT_4217

60. ATP:IDP phosphotransferase, EC 2.7.4.6
   ATP + IDP <-> ADP + ITP  (cytosol)
   Genes: bth:BT_3925

61. Inosine 5'-triphosphate pyrophosphohydrolase, EC 3.6.1.-, 3.6.1.19, 3.6.1.8
   H2O + ITP -> PPi + 2 H+ + IMP  (cytosol)
   Genes: bth:BT_3128 or bth:BT_4350

62. ATP:ADP phosphatransferase
   ->
   Genes: bth:BT_3925 Closed in the default model.

63. Gdp Phosphotransferase, EC 2.7.4.6
   ATP + GDP <-> ADP + GTP  (cytosol)
   Genes: bth:BT_3925

64. Atp:Didp Phosphotransferase, EC 2.7.4.6
   dIDP + ATP <-> dITP + ADP  (cytosol)
   Genes: bth:BT_3925

65. 2'-Deoxyinosine-5'-triphosphate pyrophosphohydrolase, EC 3.6.1.-, 3.6.1.19
   H2O + dITP -> dIMP + PPi + 2 H+  (cytosol)
   Genes: bth:BT_3128 or bth:BT_4350

66. APS:ATP adenylyltransferase, EC 2.7.7.53
   ATP + APS -> AppppA + Sulfate + H+  (cytosol)
   Genes: paeq:R50912_01205 or ocn:CUC15_19120

67. ADP:ATP adenylyltransferase, EC 2.7.7.53
   ATP + ADP -> Phosphate + H+ + AppppA  (cytosol)
   Genes: paeq:R50912_01205 or ocn:CUC15_19120

68. 2',3'-Cyclic GMP 3'-nucleotidohydrolase, EC 3.1.4.16
   2',3'-Cyclic GMP + H2O <-> Gp + H+  (cytosol)
   Genes: bth:BT_1236 or ova:OBV_40530

69. 3'-nucleotidase (GMP), EC 3.1.3.6
   H2O + Gp -> Phosphate + Guanosine  (cytosol)
   Genes: bth:BT_1236 or ova:OBV_40530

70. 2',3'-Cyclic AMP 3'-nucleotidohydrolase, EC 3.1.4.16
   2',3'-Cyclic AMP + H2O <-> 3'-AMP + H+  (cytosol)
   Genes: bth:BT_1236 or ova:OBV_40530

71. 3'-Adenosine monophosphate phosphohydrolase, EC 3.1.3.6
   H2O + 3'-AMP -> Phosphate + Adenosine  (cytosol)
   Genes: bth:BT_1236 or ova:OBV_40530

72. XTP pyrophosphohydrolase, EC 3.6.1.-, 3.6.1.19, 3.6.1.66
   XTP + H2O -> PPi + 2 H+ + XMP  (cytosol)
   Genes: bth:BT_3128 or bth:BT_4350

73. GTP diphosphohydrolase (diphosphate-forming), EC 3.6.1.19, 3.6.1.8
   H2O + GTP -> PPi + 2 H+ + GMP  (cytosol)
   Genes: bth:BT_3128 or bth:BT_4350

74. 1-(5'-Phosphoribosyl)-5-Amino-4-Imidazolecarboxamide:Pyrophosphate Phosphoribosyltransferase, EC 2.4.2.7
   5-Amino-4-imidazolecarboxyamide + PRPP -> AICAR + PPi + H+  (cytosol)
   Genes: btho:Btheta7330_05035

75. Gtp Diphosphokinase, EC 2.7.6.5
   ATP + GTP <-> AMP + 2 H+ + Guanosine 5'-triphosphate,3'-diphosphate  (cytosol)
   Genes: bth:BT_0700 or bth:BT_3998

76. Guanosine-5'-Triphosphate,3'-Diphosphate Pyrophosphatase, EC 3.6.1.11, 3.6.1.40
   Guanosine 5'-triphosphate,3'-diphosphate + H2O -> Guanosine 3',5'-bis(diphosphate) + Phosphate + H+  (cytosol)
   Genes: tav:G4V39_10830 or bth:BT_0540 or bvu:BVU_3507

77. Guanosine-3',5'-bis(diphosphate) 3'-pyrophosphohydrolase, EC 3.1.7.2
   H2O + Guanosine 3',5'-bis(diphosphate) -> PPi + GDP  (cytosol)
   Genes: bth:BT_0700 or bth:BT_3998

78. Adenylokinase, EC 2.7.4.3
   ATP + AMP + H+ <-> 2 ADP  (cytosol)
   Genes: bth:BT_4387

79. Adp-Ribose Pyrophosphatase, EC 3.6.1.-, 3.6.1.13, 3.6.1.21
   ADPribose + H2O -> AMP + 2 H+ + ribose-5-phosphate  (cytosol)
   Genes: bcac:CGC64_17095

80. 5-carboxyamino-1-(5-phospho-D-ribosyl)imidazole carboxymutase, EC 5.4.99.18
   5'-Phosphoribosyl-4-carboxy-5-aminoimidazole -> 5-phosphoribosyl-5-carboxyaminoimidazole + H+  (cytosol)
   Genes: bth:BT_2518